SRR9220042.asm1 (Gibbons-Lab/2021_microbiome_course_data): Central Metabolism
Organism: an organism or community that the file does not name
7 reactions and 12 genes.
The model file names no subsystems; reactions are grouped by the subsystem or pathway that their identifiers have in BiGG, VMH, KEGG or MetaCyc, so a group may be only a fragment of its pathway.

1. 1,3-propanediol dehydrogenase (13PPDH), EC 1.1.1.202
   3-Hydroxypropanal + H+ + NADH <=> 1,3-Propanediol + NAD+  (cytosol)
   Genes: k141_118_28

2. Glycerol-3-phosphate dehydrogenase (FAD) (G3PD), EC 1.1.5.3, 1.1.99.5
   FAD + Glycerol 3-phosphate <=> Dihydroxyacetone phosphate + FADH2  (cytosol)
   Genes: k141_301_83

3. Isobutyryl-CoA mutase (IBTMr), EC 5.4.99.13
   Butanoyl-CoA <=> Isobutyryl-CoA  (cytosol)
   Genes: k141_51_7

4. Inositol 2-dehydrogenase (INS2D), EC 1.1.1.18
   Myo-Inositol + NAD+ => 2-Inosose + H+ + NADH  (cytosol)
   Genes: k141_78_73

5. 3-oxoacid CoA-transferase (Succinyl-CoA: acetoacetate) (OCOAT1), EC 2.8.3.5
   Acetoacetate + Succinyl-CoA <=> Acetoacetyl-CoA + Succinate  (cytosol)
   Genes: k141_51_4 or (k141_136_31 and k141_136_32)

6. Fumarate reductase / succinate dehydrogenase (irreversible) (periplasmic, membrane potential dissipating) (FRD2rpp)
   2 H+ [periplasm] + Menaquinone 8 [cytosol] + Succinate [cytosol] => Fumarate [cytosol] + 2 H+ [cytosol] + Menaquinol 8 [cytosol]
   Genes: k141_311_6

7. Pyruvate,phosphate dikinase. (PPDK), EC 2.7.9.1
   ATP + Phosphate + Pyruvate => AMP + H+ + Phosphoenolpyruvate + Diphosphate  (cytosol)
   Genes: k141_194_11 or k141_211_8 or k141_296_14 or k141_304_45